1_base (AuReMe/MeneVal): hypoglycin biosynthesis
Organism: an organism or community that the file does not name
4 reactions and 6 genes.

reaction | equation | compartment | EC | gene rule | PMID
L-serine dehydratase 1 | L-threonine -> (2Z)-2-aminobut-2-enoate + H2O + H+ | cytosol | - | (c4694) or (c3875) or (c3870) or (c3365) or (c2219) | -
RXN-15121 | (2Z)-2-aminobut-2-enoate -> 2-iminobutanoate | cytosol | - | - | -
RXN-15123 | 2-iminobutanoate + H2O + H+ -> 2-oxobutanoate + ammonium | cytosol | - | - | -
Gamma-glutamyltranspeptidase precursor | glutathione + hypoglycin A -> hypoglycin B + L-cysteinylglycine | cytosol | - | c4236 | -